Pathway: Biotin metabolism - Arthrobacter sp. YC-RL1
KEGG pathway ary00780
Organism: Arthrobacter sp. YC-RL1 (Prokaryotes > Bacteria > Actinomycetota > Arthrobacter)
Genes are placed on KEGG's reference pathway by orthology. The organism may not use every step.
Class: Metabolism > Metabolism of cofactors and vitamins

## Biotin biosynthesis, pimeloyl-ACP/CoA => biotin (module M00123, partly present)
1. Pimeloyl-[acyl-carrier protein] => 8-Amino-7-oxononanoate. Pimeloyl-[acyl-carrier protein] + L-Alanine <=> 8-Amino-7-oxononanoate + Acyl-carrier protein + CO2 (R10124, EC 2.3.1.47). Catalysed by 8-amino-7-oxononanoate synthase: ATC04_09015.
2. New starting compound: Pimeloyl-CoA => 8-Amino-7-oxononanoate. Pimeloyl-CoA + L-Alanine <=> 8-Amino-7-oxononanoate + CoA + CO2 (R03210, EC 2.3.1.47). Catalysed by 8-amino-7-oxononanoate synthase: ATC04_09015.
3. 8-Amino-7-oxononanoate => 7,8-Diaminononanoate. S-Adenosyl-L-methionine + 8-Amino-7-oxononanoate <=> S-Adenosyl-4-methylthio-2-oxobutanoate + 7,8-Diaminononanoate (R03231, EC 2.6.1.62). Catalysed by adenosylmethionine---8-amino-7-oxononanoate aminotransferase: ATC04_09010.
4. 7,8-Diaminononanoate => Dethiobiotin. Reaction R03182. No gene is listed for this step.
5. Dethiobiotin => Biotin. Dethiobiotin + Sulfur donor + 2 S-Adenosyl-L-methionine + 2 e- + 2 H+ <=> Biotin + 2 L-Methionine + 2 5'-Deoxyadenosine (R01078, EC 2.8.1.6). Catalysed by biotin synthase: ATC04_09005.

## Further reactions
  Malonyl-[acp] methyl ester => 3-Ketoglutaryl-[acp] methyl ester. Malonyl-[acp] methyl ester + Malonyl-[acyl-carrier protein] <=> 3-Ketoglutaryl-[acp] methyl ester + CO2 + Acyl-carrier protein (R10115, EC 2.3.1.179). Catalysed by 3-oxoacyl-[acyl-carrier-protein] synthase II: ATC04_10300.
  3-Ketoglutaryl-[acp] methyl ester => 3-Hydroxyglutaryl-[acp] methyl ester. 3-Ketoglutaryl-[acp] methyl ester + NADPH + H+ <=> 3-Hydroxyglutaryl-[acp] methyl ester + NADP+ (R10116, EC 1.1.1.100). Catalysed by 3-oxoacyl-[acyl-carrier protein] reductase: ATC04_09790, ATC04_09975, fabG (ATC04_16565).
  Glutaryl-[acp] methyl ester => 3-Ketopimeloyl-[acp] methyl ester. Glutaryl-[acp] methyl ester + Malonyl-[acyl-carrier protein] <=> 3-Ketopimeloyl-[acp] methyl ester + CO2 + Acyl-carrier protein (R10119, EC 2.3.1.179). Catalysed by 3-oxoacyl-[acyl-carrier-protein] synthase II: ATC04_10300.
  3-Ketopimeloyl-[acp] methyl ester => 3-Hydroxypimeloyl-[acp] methyl ester. 3-Ketopimeloyl-[acp] methyl ester + NADPH + H+ <=> 3-Hydroxypimeloyl-[acp] methyl ester + NADP+ (R10120, EC 1.1.1.100). Catalysed by 3-oxoacyl-[acyl-carrier protein] reductase: ATC04_09790, ATC04_09975, fabG.
  Biotin => Biotinyl-5'-AMP. ATP + Biotin <=> Diphosphate + Biotinyl-5'-AMP (R01074, EC 6.3.4.15). Catalysed by BirA family transcriptional regulator, biotin operon repressor / biotin---[acetyl-CoA-carboxylase] ligase: ATC04_13840.
  Biotinyl-5'-AMP => Holo-[carboxylase]. Biotinyl-5'-AMP + Apo-[carboxylase] <=> AMP + Holo-[carboxylase] (R05145, EC 6.3.4.15). Catalysed by BirA family transcriptional regulator, biotin operon repressor / biotin---[acetyl-CoA-carboxylase] ligase: ATC04_13840.
